Drug metabolism in Homo sapiens (part 2 of 4)
Subsystem of blankName (saracardoso/Metabolic_Models), a genome-scale metabolic model of Homo sapiens. It holds 572 reactions and 55 genes.

144. formation of 3,5-dihydrodoil simvastatin (MAR12363), EC 1.14.13.-, 1.14.14.1
   H+ + NADPH + O2 + simvastatin lactone form -> NADP+ + 3',5'-dihydrodiol-simvastatin-lactone form  (endoplasmic reticulum)
   Genes: CYP2D6 or CYP3A5 or CYP2C8 or CYP3A4
   Evidence: PMID 9321523 Closed in the default model.

145. 35DSMVitr (MAR12890)
   3',5'-dihydrodiol-simvastatin-lactone form [endoplasmic reticulum] -> 3',5'-dihydrodiol-simvastatin-lactone form [cytosol] Closed in the default model.

146. efflux of 3,5-dihydrodiol-simvastatin-lactone form into bile (MAR12364)
   ATP [cytosol] + H2O [cytosol] + 3',5'-dihydrodiol-simvastatin-lactone form [cytosol] -> ADP [cytosol] + H+ [cytosol] + Pi [cytosol] + 3',5'-dihydrodiol-simvastatin-lactone form [extracellular] Closed in the default model.

147. oxidation of simvastatin to 6-beta-hydroxy simvastatin (MAR12439), EC 1.14.13.-, 1.14.14.1
   H+ + NADPH + O2 + simvastatin lactone form -> H2O + NADP+ + 6'-beta-hydroxy simvastatin lactone  (endoplasmic reticulum)
   Genes: CYP2D6 or CYP3A5 or CYP2C8 or CYP3A4
   Evidence: PMID 9321523, 9804052, 1976071, 1971563, 15998357, 9217719, 16388406 Closed in the default model.

148. acid catalyzed rearrangement of 6-beta-hydroxy-simvastatin to 3-hydroxy simvastatin (MAR12381), EC 1.14.13.-, 1.14.14.1
   6'-beta-hydroxy simvastatin lactone -> 3'-hydroxy-simvastatin-lactone form  (endoplasmic reticulum)
   Genes: CYP2D6 or CYP3A5 or CYP2C8 or CYP3A4
   Evidence: PMID 9321523, 9804052, 1976071, 1971563, 15998357, 9217719, 16388406 Closed in the default model.

149. 3HSMVitr (MAR12899)
   3'-hydroxy-simvastatin-lactone form [endoplasmic reticulum] -> 3'-hydroxy-simvastatin-lactone form [cytosol] Closed in the default model.

150. conversion of 3-hydroxy simvastatin lactone to acid form (MAR12379), EC 3.1.1.2
   H2O + 3'-hydroxy-simvastatin-lactone form -> H+ + 3'-hydroxy-simvastatin-acid form  (cytosol)
   Genes: PON3
   Evidence: PMID 1976071, 9321523 Closed in the default model.

151. efflux of 3-hydroxy-simvastatin-acid form into bile (MAR12380)
   ATP [cytosol] + H2O [cytosol] + 3'-hydroxy-simvastatin-acid form [cytosol] -> ADP [cytosol] + H+ [cytosol] + Pi [cytosol] + 3'-hydroxy-simvastatin-acid form [extracellular] Closed in the default model.

152. 6HSMVitr (MAR12918)
   6'-beta-hydroxy simvastatin lactone [endoplasmic reticulum] -> 6'-beta-hydroxy simvastatin lactone [cytosol] Closed in the default model.

153. conversion of 6-beta-hydroxy simvastatin lactone to acid form (MAR12437), EC 3.1.1.2
   H2O + 6'-beta-hydroxy simvastatin lactone -> H+ + 6'-beta-hydroxy simvastatin acid  (cytosol)
   Genes: PON3
   Evidence: PMID 1976071, 9321523 Closed in the default model.

154. efflux of 6-beta-hydroxy simvastatin acid into bile (MAR12438)
   ATP [cytosol] + H2O [cytosol] + 6'-beta-hydroxy simvastatin acid [cytosol] -> ADP [cytosol] + H+ [cytosol] + Pi [cytosol] + 6'-beta-hydroxy simvastatin acid [extracellular] Closed in the default model.

155. oxidation of simvastatin to 6-exomethylene lactone form (MAR12443), EC 1.14.13.-, 1.14.14.1
   H+ + NADPH + O2 + simvastatin lactone form -> 2 H2O + NADP+ + 6'-exomethylene-simvastatin-lactone form  (endoplasmic reticulum)
   Genes: CYP2D6 or CYP3A5 or CYP2C8 or CYP3A4
   Evidence: PMID 9321523, 9804052, 1976071, 1971563, 15998357, 9217719, 16388406 Closed in the default model.

156. oxidation of 6-exomethylene simvastatin to 6-beta-hydroxy carboxy simvastatin lactone form (MAR12427), EC 1.14.13.-, 1.14.14.1
   NADPH + 2 O2 + 6'-exomethylene-simvastatin-lactone form -> H2O2 + NADP+ + 6'-beta-carboxy-simvastatin-lactone form  (endoplasmic reticulum)
   Genes: CYP2D6 or CYP3A5 or CYP2C8 or CYP3A4
   Evidence: PMID 9321523, 9804052, 1976071, 1971563, 15998357, 9217719, 16388406 Closed in the default model.

157. oxidation of 6-exomethylene simvastatin to 6-beta-hydroxy methyl simvastatin (MAR12436), EC 1.14.13.-, 1.14.14.1
   H+ + H2O + NADPH + O2 + 6'-exomethylene-simvastatin-lactone form -> H2O2 + NADP+ + 6'-beta-hydroxy-methyl-simvastatin-lactone form  (endoplasmic reticulum)
   Genes: CYP2D6 or CYP3A5 or CYP2C8 or CYP3A4
   Evidence: PMID 9321523, 9804052, 1976071, 1971563, 15998357, 9217719, 16388406 Closed in the default model.

158. SMVACIDitr (MAR13020)
   simvastatin dihydroxy acid form [cytosol] -> simvastatin dihydroxy acid form [endoplasmic reticulum] Closed in the default model.

159. glucuronidation of the open acid form of simvastatin (MAR12843), EC 2.4.1.17
   UDP-glucuronate + simvastatin dihydroxy acid form -> UDP + simvastatin-acyl-glucuronide  (endoplasmic reticulum)
   Genes: UGT1A1 or UGT1A3
   Evidence: PMID 11950779 Closed in the default model.

160. beta-glucuronidation of simvastatin-acyl-glucuronide to simvastatin dihydroxy acid form (MAR12839), EC 3.2.1.31
   H2O + simvastatin-acyl-glucuronide -> glucuronate + H+ + simvastatin dihydroxy acid form  (endoplasmic reticulum)
   Genes: GUSB
   Evidence: PMID 11950779 Closed in the default model.

161. spontaneous conversion of glucuronide to lactone form of simvastatin (MAR12842)
   simvastatin-acyl-glucuronide -> glucuronate + simvastatin lactone form  (endoplasmic reticulum)
   Evidence: PMID 11950779 Closed in the default model.

162. isomerization of pravastatin to 3-alpha-iso-pravastatin in hepatocytes (MAR12382)
   pravastatin -> 3-alpha-iso-pravastatin  (cytosol)
   Evidence: PMID 9929499, 1680649, 11192473, 9804052 Closed in the default model.

163. efflux of 3-alpha-iso-pravastatin into bile (MAR12383)
   ATP [cytosol] + H2O [cytosol] + 3-alpha-iso-pravastatin [cytosol] -> ADP [cytosol] + H+ [cytosol] + Pi [cytosol] + 3-alpha-iso-pravastatin [extracellular]
   Genes: ABCC2 or ABCB11 or ABCG2
   Evidence: PMID 16714062, 17177112 Closed in the default model.

164. uptake of 3-alpha-iso-pravastatin by hepatocytes (MAR12385)
   HCO3- [cytosol] + 3-alpha-iso-pravastatin [extracellular] -> HCO3- [extracellular] + 3-alpha-iso-pravastatin [cytosol]
   Genes: SLCO1B1 or SLCO2B1
   Evidence: PMID 17177112 Closed in the default model.

165. 3-alpha-iso-pravastatin exit into portal blood (MAR12384)
   3-alpha-iso-pravastatin [cytosol] -> 3-alpha-iso-pravastatin [extracellular]
   Evidence: PMID 11192473 Closed in the default model.

166. isomerization of pravastatin to 6-epi-pravastatin in hepatocytes (MAR12430)
   pravastatin -> 6-epipravastatin  (cytosol)
   Evidence: PMID 9929499, 1680649, 11192473, 9804052 Closed in the default model.

167. efflux of 6-epipravastatin into bile (MAR12428)
   ATP [cytosol] + H2O [cytosol] + 6-epipravastatin [cytosol] -> ADP [cytosol] + H+ [cytosol] + Pi [cytosol] + 6-epipravastatin [extracellular]
   Genes: ABCC2 or ABCB11 or ABCG2
   Evidence: PMID 16714062, 17177112 Closed in the default model.

168. uptake of 6-epi-pravastatin by hepatocytes (MAR12431)
   HCO3- [cytosol] + 6-epipravastatin [extracellular] -> HCO3- [extracellular] + 6-epipravastatin [cytosol]
   Genes: SLCO1B1 or SLCO2B1
   Evidence: PMID 17177112 Closed in the default model.

169. 6-epi-pravastatin exit into portal blood (MAR12429)
   6-epipravastatin [cytosol] -> 6-epipravastatin [extracellular]
   Evidence: PMID 11192473 Closed in the default model.

170. pravastatin efflux into lumen for excretion into feces (MAR12821)
   ATP [cytosol] + H2O [cytosol] + pravastatin [cytosol] -> ADP [cytosol] + H+ [cytosol] + Pi [cytosol] + pravastatin [extracellular]
   Genes: ABCC2 or ABCG2
   Evidence: PMID 17177112 Closed in the default model.

171. uptake of pravastatin by enterocytes via proton coupled mechanism (MAR12825)
   H+ [extracellular] + pravastatin [extracellular] -> H+ [cytosol] + pravastatin [cytosol]
   Evidence: PMID 11192473, 1680649, 11192473 Closed in the default model.

172. pravastatin exit into portal blood (MAR12827)
   pravastatin [cytosol] -> pravastatin [extracellular]
   Evidence: PMID 11192473 Closed in the default model.

173. PVSitr (MAR12979)
   pravastatin [cytosol] <-> pravastatin [endoplasmic reticulum]

174. conversion of pravastatin to 3-alpha-5-beta-dihydroxy pravastatin in entercoytes (MAR12360), EC 1.14.13.-
   H+ + 2 NADPH + 2 O2 + pravastatin -> 2 H2O + 2 NADP+ + 3'-alpha,5'beta-dihydroxy-pravastatin / 3'-alpha5'beta6'beta-trihydroxy pravastatin  (endoplasmic reticulum)
   Genes: CYP3A4
   Evidence: PMID 9929499, 1680649, 9804052, 11192473 Closed in the default model.

175. 35DHPVSitr (MAR12889)
   3'-alpha,5'beta-dihydroxy-pravastatin / 3'-alpha5'beta6'beta-trihydroxy pravastatin [endoplasmic reticulum] -> 3'-alpha,5'beta-dihydroxy-pravastatin / 3'-alpha5'beta6'beta-trihydroxy pravastatin [cytosol] Closed in the default model.

176. 3-alpha-5-beta-dihydroxy pravastatin exit into portal blood (MAR12361)
   3'-alpha,5'beta-dihydroxy-pravastatin / 3'-alpha5'beta6'beta-trihydroxy pravastatin [cytosol] -> 3'-alpha,5'beta-dihydroxy-pravastatin / 3'-alpha5'beta6'beta-trihydroxy pravastatin [extracellular]
   Evidence: PMID 11192473 Closed in the default model.

177. uptake of 3-alpha-5-beta-dihydroxy pravastatin by hepatocytes (MAR12362)
   HCO3- [cytosol] + 3'-alpha,5'beta-dihydroxy-pravastatin / 3'-alpha5'beta6'beta-trihydroxy pravastatin [extracellular] -> HCO3- [extracellular] + 3'-alpha,5'beta-dihydroxy-pravastatin / 3'-alpha5'beta6'beta-trihydroxy pravastatin [cytosol]
   Genes: SLCO1B1 or SLCO2B1
   Evidence: PMID 17177112 Closed in the default model.

178. oxidation of pravastatin to 3-hydroxy pravastatin in hepatocytes (MAR12375), EC 1.14.13.-, 1.14.13.30
   H+ + NADPH + O2 + pravastatin -> H2O + NADP+ + 3'-S-hydroxy-pravastatin  (endoplasmic reticulum)
   Genes: CYP3A4 or CYP4F2 or CYP4F3
   Evidence: PMID 9929499, 1680649, 9804052, 11192473 Closed in the default model.

179. 3HPVSitr (MAR12894)
   3'-S-hydroxy-pravastatin [endoplasmic reticulum] -> 3'-S-hydroxy-pravastatin [cytosol] Closed in the default model.

180. efflux of 3-S-hydroxy-pravastatin into bile (MAR12376)
   ATP [cytosol] + H2O [cytosol] + 3'-S-hydroxy-pravastatin [cytosol] -> ADP [cytosol] + H+ [cytosol] + Pi [cytosol] + 3'-S-hydroxy-pravastatin [extracellular]
   Genes: ABCC2 or ABCB11 or ABCG2
   Evidence: PMID 16714062, 17177112 Closed in the default model.

181. 3-hydroxy pravastatin exit into portal blood (MAR12377)
   3'-S-hydroxy-pravastatin [cytosol] -> 3'-S-hydroxy-pravastatin [extracellular]
   Evidence: PMID 11192473 Closed in the default model.

182. 3HPVSCOAhc (MAR12991)
   ATP + CoA + 3'-S-hydroxy-pravastatin -> AMP + PPi + 3'-S-hydroxy-pravastatin-CoA  (cytosol)

183. 3HPVSCOAitm (MAR12895)
   3'-S-hydroxy-pravastatin-CoA [mitochondria] <-> 3'-S-hydroxy-pravastatin-CoA [cytosol]

184. 3HPVSCOAitx (MAR12896)
   3'-S-hydroxy-pravastatin-CoA [cytosol] -> 3'-S-hydroxy-pravastatin-CoA [peroxisome] Closed in the default model.

185. beta oxidation of 3-S-hydroxy-pravastatin-CoA to tetranor-CoA in hepatocytes, peroxisomes (MAR12372), EC 1.3.3.6, 4.2.1.17, 1.1.1.35, 2.3.1.16
   2 CoA + 2 H2O + 2 NAD+ + O2 + 3'-S-hydroxy-pravastatin-CoA -> 2 acetyl-CoA + 2 H+ + 2 H2O2 + 2 NADH + 3'-S-hydroxy-pravastatin-tetranor-CoA  (peroxisome)
   Genes: ACAA1 or EHHADH or HSD17B4 or ACOX1
   Evidence: PMID 1680649 Closed in the default model.

186. 3HPVSTETCOAitx (MAR12898)
   3'-S-hydroxy-pravastatin-tetranor-CoA [peroxisome] -> 3'-S-hydroxy-pravastatin-tetranor-CoA [cytosol] Closed in the default model.

187. oxidation of pravastatin to desacyl pravastatin in hepatocytes (MAR12569), EC 1.14.13.-
   6 H+ + NADPH + 5 SAH + pravastatin -> 2 H2O + NADP+ + 5 SAM + desacyl dehydro-pravastatin  (endoplasmic reticulum)
   Genes: CYP3A4
   Evidence: PMID 9929499, 1680649, 9804052, 11192474

188. DSPVSitr (MAR12946)
   desacyl dehydro-pravastatin [endoplasmic reticulum] <-> desacyl dehydro-pravastatin [cytosol]

189. efflux of desacyl dehydro-pravastatin into bile (MAR12570)
   ATP [cytosol] + H2O [cytosol] + desacyl dehydro-pravastatin [cytosol] -> ADP [cytosol] + H+ [cytosol] + Pi [cytosol] + desacyl dehydro-pravastatin [extracellular]
   Genes: ABCC2 or ABCB11 or ABCG2
   Evidence: PMID 16714062, 17177112 Closed in the default model.

190. exit of desacyl dehydro-pravastatin into hepatic vein (MAR12571)
   desacyl dehydro-pravastatin [cytosol] <-> desacyl dehydro-pravastatin [extracellular]
   Evidence: PMID 1680649, 11192473, 9804052, 16714062, 18563955

191. glucuronidation of pravastatin in hepatocytes (MAR12822)
   UDP-glucuronate + pravastatin -> H+ + UDP + pravastatin glucuronide  (endoplasmic reticulum)
   Evidence: PMID 1680649, 11950779 Closed in the default model.

192. PVSGLUCitr (MAR12980)
   pravastatin glucuronide [endoplasmic reticulum] -> pravastatin glucuronide [cytosol] Closed in the default model.

193. efflux of pravastatin glucuronide into bile (MAR12823)
   ATP [cytosol] + H2O [cytosol] + pravastatin glucuronide [cytosol] -> ADP [cytosol] + H+ [cytosol] + Pi [cytosol] + pravastatin glucuronide [extracellular]
   Genes: ABCC2 or ABCB11 or ABCG2
   Evidence: PMID 16714062, 17177112 Closed in the default model.

194. exit of pravastatin glucuronide into hepatic vein (MAR12824)
   pravastatin glucuronide [cytosol] -> pravastatin glucuronide [extracellular]
   Evidence: PMID 1680649, 11192473, 9804052, 16714062, 18563955 Closed in the default model.

195. formation of triol metabolite of pravastatin in hepatocytes (MAR12869), EC 1.14.13.-
   2 H+ + 2 NADPH + 2 O2 + pravastatin -> H2O2 + 2 NADP+ + triol metabolite of pravastatin  (endoplasmic reticulum)
   Genes: CYP3A4
   Evidence: PMID 9929499, 1680649, 9804052, 11192474 Closed in the default model.

196. oxidation of triol metabolite to 3-keto-5,6,-dihydroxy-pravastatin in hepatocytes (MAR12406), EC 1.14.13.-
   H+ + NADPH + O2 + triol metabolite of pravastatin -> 2 H2O + NADP+ + 3-keto-5,6,-dihydroxy-pravastatin  (endoplasmic reticulum)
   Genes: CYP3A4
   Evidence: PMID 9929499, 1680649, 9804052, 11192474 Closed in the default model.

197. 56DHPVSitr (MAR12908)
   3-keto-5,6,-dihydroxy-pravastatin [endoplasmic reticulum] -> 3-keto-5,6,-dihydroxy-pravastatin [cytosol] Closed in the default model.

198. efflux of 3-keto-5,6,-dihydroxy-pravastatin into bile (MAR12407)
   ATP [cytosol] + H2O [cytosol] + 3-keto-5,6,-dihydroxy-pravastatin [cytosol] -> ADP [cytosol] + H+ [cytosol] + Pi [cytosol] + 3-keto-5,6,-dihydroxy-pravastatin [extracellular]
   Genes: ABCC2 or ABCB11 or ABCG2
   Evidence: PMID 16714062, 17177112 Closed in the default model.

199. exit of 3-keto-5,6,-dihydroxy-pravastatin into hepatic vein (MAR12408)
   3-keto-5,6,-dihydroxy-pravastatin [cytosol] -> 3-keto-5,6,-dihydroxy-pravastatin [extracellular]
   Evidence: PMID 1680649, 11192473, 9804052, 16714062, 18563955 Closed in the default model.

200. TRIPVSitr (MAR13019)
   triol metabolite of pravastatin [endoplasmic reticulum] -> triol metabolite of pravastatin [cytosol] Closed in the default model.

201. efflux of triol metabolite of pravastatin into bile (MAR12870)
   ATP [cytosol] + H2O [cytosol] + triol metabolite of pravastatin [cytosol] -> ADP [cytosol] + H+ [cytosol] + Pi [cytosol] + triol metabolite of pravastatin [extracellular]
   Genes: ABCC2 or ABCB11 or ABCG2
   Evidence: PMID 16714062, 17177112 Closed in the default model.

202. exit of triol metabolite of pravastatin into hepatic vein (MAR12871)
   triol metabolite of pravastatin [cytosol] -> triol metabolite of pravastatin [extracellular]
   Evidence: PMID 1680649, 11192473, 9804052, 16714062, 18563955 Closed in the default model.

203. conversion of lactone to acid form of atorvastatin in hepatocytes (MAR12511), EC 3.1.1.2
   H2O + atorvastatin-lactone -> H+ + atorvastatin-acid  (cytosol)
   Genes: PON3
   Evidence: PMID 11038166, 14531725, 11950779 Closed in the default model.

204. uptake of atorvastatin by enterocytes by MCT1 (MAR12509)
   H+ [extracellular] + atorvastatin-acid [extracellular] <-> H+ [cytosol] + atorvastatin-acid [cytosol]
   Genes: SLC16A1
   Evidence: PMID 10751037, 14695265, 9639576

205. efflux of atorvastatin acid by P-gp from the enterocytes into lumen (MAR12514), EC 3.6.3.44
   ATP [cytosol] + H2O [cytosol] + atorvastatin-acid [cytosol] -> ADP [cytosol] + H+ [cytosol] + Pi [cytosol] + atorvastatin-acid [extracellular]
   Genes: ABCB1
   Evidence: PMID 10751037, 15616150

206. uptake of atorvastatin by enterocytes (MAR12510)
   HCO3- [cytosol] + atorvastatin-acid [extracellular] -> HCO3- [extracellular] + atorvastatin-acid [cytosol]
   Genes: SLCO2B1 Closed in the default model.

207. lactonization of atorvastatin in hepatocytes (MAR12520)
   ATP + atorvastatin-acid -> AMP + PPi + atorvastatin-lactone  (cytosol)
   Evidence: PMID 11038166, 14531725, 11950779 Closed in the default model.

208. efflux of atorvastatin lactone by P-gp from the enterocytes into lumen (MAR12523), EC 3.6.3.44
   ATP [cytosol] + H2O [cytosol] + atorvastatin-lactone [cytosol] -> ADP [cytosol] + H+ [cytosol] + Pi [cytosol] + atorvastatin-lactone [extracellular]
   Genes: ABCB1
   Evidence: PMID 15616150

209. passive diffusion of atorvastatin lactone into hepatocytes (MAR12522)
   atorvastatin-lactone [extracellular] -> atorvastatin-lactone [cytosol]
   Evidence: PMID 21710988, 14531725 Closed in the default model.

210. ATVLACitr (MAR13010)
   atorvastatin-lactone [cytosol] <-> atorvastatin-lactone [endoplasmic reticulum]

211. oxidation of atorvastatin lactone to 2-hydroxy-atorvastatin-lactone in hepatocytes (MAR12349), EC 1.14.13.-, 1.14.14.1
   H+ + NADPH + O2 + atorvastatin-lactone -> H2O + NADP+ + 2-hydroxy-atorvastatin-lactone / ortho-hydroxy-atorvastatin lactone  (endoplasmic reticulum)
   Genes: CYP3A5 or CYP3A4
   Evidence: PMID 14531725, 9804052, 12036392, 15998357, 16388406, 18720283

212. glucuronidation of 2-hydroxy-atorvastatin-lactone in hepatocytes (MAR12347), EC 2.4.1.17
   UDP-glucuronate + 2-hydroxy-atorvastatin-lactone / ortho-hydroxy-atorvastatin lactone -> H+ + UDP + 2-hydroxy-atorvastatin-lactone-glucuronide  (endoplasmic reticulum)
   Genes: UGT1A3 or UGT1A4
   Evidence: PMID 17470524, 16258024

213. 2HATVLACGLUCitr (MAR12885)
   2-hydroxy-atorvastatin-lactone-glucuronide [endoplasmic reticulum] <-> 2-hydroxy-atorvastatin-lactone-glucuronide [cytosol]

214. efflux of 2-hydroxy-atorvastatin-lactone-glucuronide into bile (MAR12348)
   ATP [cytosol] + H2O [cytosol] + 2-hydroxy-atorvastatin-lactone-glucuronide [cytosol] -> ADP [cytosol] + H+ [cytosol] + Pi [cytosol] + 2-hydroxy-atorvastatin-lactone-glucuronide [extracellular]
   Genes: ABCC2 or ABCB1
   Evidence: PMID 17470524, 16258024

215. oxidation of atorvastatin lactone to 4-hydroxy-atorvastatin-lactone in hepatocytes (MAR12397), EC 1.14.13.-, 1.14.14.1
   H+ + NADPH + O2 + atorvastatin-lactone -> H2O + NADP+ + 4-hydroxy-atorvastatin-lactone / para-hydroxy-atorvastatin lactone  (endoplasmic reticulum)
   Genes: CYP3A5 or CYP3A4
   Evidence: PMID 14531725, 9804052, 12036392, 15998357, 16388406, 18720283 Closed in the default model.

216. 4HATVLACitr (MAR12905)
   4-hydroxy-atorvastatin-lactone / para-hydroxy-atorvastatin lactone [endoplasmic reticulum] -> 4-hydroxy-atorvastatin-lactone / para-hydroxy-atorvastatin lactone [cytosol] Closed in the default model.

217. conversion of 4-hydroxy-atorvastatin-lactone to its acid form in hepatocytes (MAR12393), EC 3.1.1.2
   H2O + 4-hydroxy-atorvastatin-lactone / para-hydroxy-atorvastatin lactone -> H+ + 4-hydroxy-atorvastatin-acid / para-hydroxy-atorvastatin acid  (cytosol)
   Genes: PON3
   Evidence: PMID 11038166, 14531725, 11950779 Closed in the default model.

218. efflux of 4-hydroxy-atorvastatin-acid into bile (MAR12394)
   ATP [cytosol] + H2O [cytosol] + 4-hydroxy-atorvastatin-acid / para-hydroxy-atorvastatin acid [cytosol] -> ADP [cytosol] + H+ [cytosol] + Pi [cytosol] + 4-hydroxy-atorvastatin-acid / para-hydroxy-atorvastatin acid [extracellular]
   Genes: ABCC2 or ABCB1
   Evidence: PMID 17470524, 16258024

219. efflux of 4-hydroxy-atorvastatin-acid into portal blood (MAR12395)
   4-hydroxy-atorvastatin-acid / para-hydroxy-atorvastatin acid [cytosol] -> 4-hydroxy-atorvastatin-acid / para-hydroxy-atorvastatin acid [extracellular]
   Evidence: PMID 14531725, 9804052, 12036392, 18720283 Closed in the default model.

220. conversion of 4-hydroxy-atorvastatin-lactone to its acid form in hepatocytes (MAR12398)
   ATP + 4-hydroxy-atorvastatin-acid / para-hydroxy-atorvastatin acid -> AMP + PPi + 4-hydroxy-atorvastatin-lactone / para-hydroxy-atorvastatin lactone  (cytosol)
   Evidence: PMID 11038166, 14531725, 11950779 Closed in the default model.

221. efflux of 4-hydroxy-atorvastatin-lactone into bile (MAR12399)
   ATP [cytosol] + H2O [cytosol] + 4-hydroxy-atorvastatin-lactone / para-hydroxy-atorvastatin lactone [cytosol] -> ADP [cytosol] + H+ [cytosol] + Pi [cytosol] + 4-hydroxy-atorvastatin-lactone / para-hydroxy-atorvastatin lactone [extracellular]
   Genes: ABCC2 or ABCB1
   Evidence: PMID 17470524, 16258024

222. efflux of 4-hydroxy-atorvastatin-lactone into portal blood (MAR12400)
   4-hydroxy-atorvastatin-lactone / para-hydroxy-atorvastatin lactone [cytosol] -> 4-hydroxy-atorvastatin-lactone / para-hydroxy-atorvastatin lactone [extracellular]
   Evidence: PMID 14531725, 9804052, 12036392, 18720283 Closed in the default model.

223. glucuronidation of atorvastatin lactone to atorvastain lactone ether glucuronide (G3) in hepatocytes (MAR12517), EC 2.4.1.17
   UDP-glucuronate + atorvastatin-lactone -> H+ + UDP + atorvastatin-lactone-ether-glucuronide / G3  (endoplasmic reticulum)
   Genes: UGT2B7 or UGT1A1 or UGT1A8 or UGT1A3 or UGT1A4
   Evidence: PMID 17470524 Closed in the default model.

224. spontaneous conversion of atorvastain lactone ether glucuronide (G3) to atorvastatin-lactone in hepatocytes (MAR12521)
   H2O + atorvastatin-lactone-ether-glucuronide / G3 -> glucuronate + atorvastatin-lactone  (endoplasmic reticulum)
   Evidence: PMID 17470524 Closed in the default model.

225. ATVACIDitr (MAR13009)
   atorvastatin-acid [cytosol] -> atorvastatin-acid [endoplasmic reticulum] Closed in the default model.

226. oxidation of atorvastatin acid to 2-hydroxy-atorvastatin-acid in hepatocytes (MAR12342), EC 1.14.13.-, 1.14.14.1
   H+ + NADPH + O2 + atorvastatin-acid -> H2O + NADP+ + 2-hydroxy-atorvastatin-acid / ortho-hydroxy-atorvastatin acid  (endoplasmic reticulum)
   Genes: CYP3A5 or CYP2C8 or CYP3A4
   Evidence: PMID 14531725, 9804052, 12036392, 15998357, 16388406, 18720283 Closed in the default model.

227. glucuronidation of 2-hydroxy-atorvastatin-acid in hepatocytes (MAR12340), EC 2.4.1.17
   UDP-glucuronate + 2-hydroxy-atorvastatin-acid / ortho-hydroxy-atorvastatin acid -> UDP + 2-hydroxy-atorvastatin-acyl-glucuronide  (endoplasmic reticulum)
   Genes: UGT1A3 or UGT1A4
   Evidence: PMID 17470524, 16258024

228. 2HATVACIDGLUCitr (MAR12884)
   2-hydroxy-atorvastatin-acyl-glucuronide [endoplasmic reticulum] <-> 2-hydroxy-atorvastatin-acyl-glucuronide [cytosol]

229. efflux of 2-hydroxy-atorvastatin-acyl-glucuronide into bile (MAR12341)
   ATP [cytosol] + H2O [cytosol] + 2-hydroxy-atorvastatin-acyl-glucuronide [cytosol] -> ADP [cytosol] + H+ [cytosol] + Pi [cytosol] + 2-hydroxy-atorvastatin-acyl-glucuronide [extracellular]
   Genes: ABCC2 or ABCB1
   Evidence: PMID 17470524, 16258024

230. 2HATVACIDitr (MAR13026)
   2-hydroxy-atorvastatin-acid / ortho-hydroxy-atorvastatin acid [endoplasmic reticulum] <-> 2-hydroxy-atorvastatin-acid / ortho-hydroxy-atorvastatin acid [cytosol]

231. conversion of 2-hydroxy-atorvastatin-acid to its lactone form in hepatocytes (MAR12339)
   ATP + 2-hydroxy-atorvastatin-acid / ortho-hydroxy-atorvastatin acid -> AMP + PPi + 2-hydroxy-atorvastatin-lactone / ortho-hydroxy-atorvastatin lactone  (cytosol)
   Evidence: PMID 11038166, 14531725, 11950779 Closed in the default model.

232. conversion of 2-hydroxy-atorvastatin-lactone to its acid form in hepatocytes (MAR12343), EC 3.1.1.2
   H2O + 2-hydroxy-atorvastatin-lactone / ortho-hydroxy-atorvastatin lactone -> H+ + 2-hydroxy-atorvastatin-acid / ortho-hydroxy-atorvastatin acid  (cytosol)
   Genes: PON3
   Evidence: PMID 11038166, 14531725, 11950779 Closed in the default model.

233. efflux of 2-hydroxy-atorvastatin-acid into bile (MAR12344)
   ATP [cytosol] + H2O [cytosol] + 2-hydroxy-atorvastatin-acid / ortho-hydroxy-atorvastatin acid [cytosol] -> ADP [cytosol] + H+ [cytosol] + Pi [cytosol] + 2-hydroxy-atorvastatin-acid / ortho-hydroxy-atorvastatin acid [extracellular]
   Genes: ABCC2 or ABCB1
   Evidence: PMID 17470524, 16258024

234. efflux of 2-hydroxy-atorvastatin-acid into portal blood (MAR12345)
   2-hydroxy-atorvastatin-acid / ortho-hydroxy-atorvastatin acid [cytosol] -> 2-hydroxy-atorvastatin-acid / ortho-hydroxy-atorvastatin acid [extracellular]
   Evidence: PMID 14531725, 9804052, 12036392, 18720283 Closed in the default model.

235. efflux of 2-hydroxy-atorvastatin-lactone into bile (MAR12350)
   ATP [cytosol] + H2O [cytosol] + 2-hydroxy-atorvastatin-lactone / ortho-hydroxy-atorvastatin lactone [cytosol] -> ADP [cytosol] + H+ [cytosol] + Pi [cytosol] + 2-hydroxy-atorvastatin-lactone / ortho-hydroxy-atorvastatin lactone [extracellular]
   Genes: ABCC2 or ABCB1
   Evidence: PMID 17470524, 16258024

236. efflux of 2-hydroxy-atorvastatin-lactone into portal blood (MAR12351)
   2-hydroxy-atorvastatin-lactone / ortho-hydroxy-atorvastatin lactone [cytosol] -> 2-hydroxy-atorvastatin-lactone / ortho-hydroxy-atorvastatin lactone [extracellular]
   Evidence: PMID 14531725, 9804052, 12036392, 18720283 Closed in the default model.

237. oxidation of atorvastatin acid to 4-hydroxy-atorvastatin-acid in hepatocytes (MAR12392), EC 1.14.13.-, 1.14.14.1
   H+ + NADPH + O2 + atorvastatin-acid -> H2O + NADP+ + 4-hydroxy-atorvastatin-acid / para-hydroxy-atorvastatin acid  (endoplasmic reticulum)
   Genes: CYP3A5 or CYP2C8 or CYP3A4
   Evidence: PMID 14531725, 9804052, 12036392, 15998357, 16388406, 18720283 Closed in the default model.

238. 4HATVACIDitr (MAR12904)
   4-hydroxy-atorvastatin-acid / para-hydroxy-atorvastatin acid [endoplasmic reticulum] -> 4-hydroxy-atorvastatin-acid / para-hydroxy-atorvastatin acid [cytosol] Closed in the default model.

239. glucuronidation of atorvastatin to atorvastatin acyl glucuronide (G2) in hepatocytes (MAR12515), EC 2.4.1.17
   UDP-glucuronate + atorvastatin-acid -> UDP + atorvastatin-acyl-glucuronide / G2  (endoplasmic reticulum)
   Genes: UGT2B7 or UGT1A1 or UGT1A8 or UGT1A3 or UGT1A4
   Evidence: PMID 17470524 Closed in the default model.

240. spontaneous conversion of glucuronide (G2) to lactone form of atorvastatin (MAR12519)
   atorvastatin-acyl-glucuronide / G2 -> glucuronate + atorvastatin-lactone  (endoplasmic reticulum)
   Evidence: PMID 17470524 Closed in the default model.

241. glucuronidation of atorvastatin to atorvastatin ether glucuronide (G1) in hepatocytes (MAR12516), EC 2.4.1.17
   2 UDP-glucuronate + atorvastatin-acid -> 2 H+ + 2 UDP + atorvastatin-ether-glucuronide -G1  (endoplasmic reticulum)
   Genes: UGT1A9 or UGT1A3 or UGT1A4
   Evidence: PMID 17470524 Closed in the default model.

242. spontaneous conversion of atorvastatin ether glucuronide (G1) to atorvastatin-acid (MAR12512)
   2 H2O + atorvastatin-ether-glucuronide -G1 -> 2 glucuronate + atorvastatin-acid  (endoplasmic reticulum)
   Evidence: PMID 17470524 Closed in the default model.

243. passive diffusion of atorvastatin into enterocytes (MAR12513)
   atorvastatin-acid [extracellular] -> atorvastatin-acid [cytosol]
   Evidence: PMID 21710988, 14531725 Closed in the default model.

244. exit of rosuvastatin into hepatic vein (MAR12834)
   rosuvastatin [cytosol] -> rosuvastatin [extracellular]
   Evidence: PMID 11256847, 14693307 Closed in the default model.

245. RSVitr (MAR13018)
   rosuvastatin [cytosol] -> rosuvastatin [endoplasmic reticulum] Closed in the default model.

246. demethylation of rosuvastatin in hepatocytes (MAR12792), EC 1.14.13.-
   H+ + NADPH + O2 + 2 SAH + rosuvastatin -> H2O2 + NADP+ + 2 SAM + N-desmethyl-rosuvastatin  (endoplasmic reticulum)
   Genes: CYP2C9 or CYP2C19
   Evidence: PMID 14693307, 11256847, 22108655 Closed in the default model.

247. glucuronidation of rosuvastatin in hepatocytes (MAR12829)
   2 UDP-glucuronate + rosuvastatin -> 2 UDP + rosuvastatin-glucuronide  (endoplasmic reticulum)
   Evidence: PMID 14693307, 11256847, 22108655 Closed in the default model.

248. spontaneous conversion to rosuvastatin-5S-lactone in hepatocytes (MAR12830)
   rosuvastatin-glucuronide -> 2 glucuronate + rosuvastatin-5S-lactone  (endoplasmic reticulum)
   Evidence: PMID 14693307, 11256847, 22108655, 11950779, 15801541 Closed in the default model.

249. beta-glucuronidase of rosuvastatin-glucuronide in hepatocytes (MAR12833)
   2 H2O + rosuvastatin-glucuronide -> 2 glucuronate + 2 H+ + rosuvastatin  (endoplasmic reticulum)
   Evidence: PMID 14693307, 11256847, 22108655, 11950779, 15801541 Closed in the default model.

250. efflux of thiomethyl-sulphoxide-acetaminophen-glucuronide into hepatic vein (MAR12872)
   ATP [cytosol] + H2O [cytosol] + thiomethyl-sulphoxide-acetaminophen-glucuronide [cytosol] -> ADP [cytosol] + H+ [cytosol] + Pi [cytosol] + thiomethyl-sulphoxide-acetaminophen-glucuronide [extracellular]
   Evidence: PMID 1026559, 11215692 Closed in the default model.

251. 3ISPVSitr (MAR12900)
   3-alpha-iso-pravastatin [endoplasmic reticulum] -> 3-alpha-iso-pravastatin [cytosol] Closed in the default model.

252. 3OHACMPitr (MAR12902)
   3-hydroxy-acetaminophen [cytosol] -> 3-hydroxy-acetaminophen [endoplasmic reticulum] Closed in the default model.

253. 5OHFVSGLUitr (MAR12911)
   5-hydroxy-fluvastatin-glucuronide [cytosol] -> 5-hydroxy-fluvastatin-glucuronide [endoplasmic reticulum] Closed in the default model.

254. 6CSMVitr (MAR12914)
   6'-beta-carboxy-simvastatin-lactone form [cytosol] -> 6'-beta-carboxy-simvastatin-lactone form [endoplasmic reticulum] Closed in the default model.

255. 6HMSMVitr (MAR12917)
   6'-beta-hydroxy-methyl-simvastatin-lactone form [cytosol] -> 6'-beta-hydroxy-methyl-simvastatin-lactone form [endoplasmic reticulum] Closed in the default model.

256. 6OHFVSitr (MAR12921)
   6-hydroxy-fluvastatin [cytosol] -> 6-hydroxy-fluvastatin [endoplasmic reticulum] Closed in the default model.

257. 6OHFVSGLUitr (MAR12922)
   6-hydroxy-fluvastatin-glucuronide [cytosol] -> 6-hydroxy-fluvastatin-glucuronide [endoplasmic reticulum] Closed in the default model.

258. AM1ACCSitr (MAR12929)
   AM1Ac (cyclosporine) [cytosol] -> AM1Ac (cyclosporine) [endoplasmic reticulum] Closed in the default model.

259. AM1CGLCitr (MAR12933)
   AM1c-glucuronide (cyclosporine) [cytosol] -> AM1c-glucuronide (cyclosporine) [endoplasmic reticulum] Closed in the default model.

260. CARIBUPGLU_Sitr (MAR12937)
   S-carboxy ibuprofen glucuronide [cytosol] -> S-carboxy ibuprofen glucuronide [endoplasmic reticulum] Closed in the default model.

261. CRVSM31itr (MAR12942)
   cerivastatin-M31 [cytosol] -> cerivastatin-M31 [endoplasmic reticulum] Closed in the default model.

262. DEOXFVSitx (MAR12944)
   deoxy-fluvastatin-dinor [cytosol] -> deoxy-fluvastatin-dinor [peroxisome] Closed in the default model.

263. DESFVSitr (MAR12945)
   N-desisopropyl-fluvastatin [cytosol] -> N-desisopropyl-fluvastatin [endoplasmic reticulum] Closed in the default model.

264. EPOXTACitr (MAR12947)
   31-O-Desmethyl,19-Hydroxy,37, 39-Epoxy-tacrolimus [cytosol] -> 31-O-Desmethyl,19-Hydroxy,37, 39-Epoxy-tacrolimus [endoplasmic reticulum] Closed in the default model.

265. FVSTETitr (MAR12950)
   des-isopropyl-dihydro-fluvastatin-tetranor [cytosol] -> des-isopropyl-dihydro-fluvastatin-tetranor [endoplasmic reticulum] Closed in the default model.

266. glucuronidation of des-isopropyl-dihydro-fluvastatin-tetranor (MAR12721)
   UDP-glucuronate + des-isopropyl-dihydro-fluvastatin-tetranor -> H+ + UDP + des-isopropyl-dihydro-fluvastatin-tetranor-glucuronide  (endoplasmic reticulum)
   Evidence: PMID 8104114 Closed in the default model.

267. FVSTETGLUitr (MAR12951)
   des-isopropyl-dihydro-fluvastatin-tetranor-glucuronide [cytosol] -> des-isopropyl-dihydro-fluvastatin-tetranor-glucuronide [endoplasmic reticulum] Closed in the default model.

268. GLC3MEACPitr (MAR12952)
   glucuronide-conjugate of 3-methoxy-acetaminophen [cytosol] -> glucuronide-conjugate of 3-methoxy-acetaminophen [endoplasmic reticulum] Closed in the default model.

269. GTACMPitr (MAR12954)
   glucuronide-thiomethyl-acetaminophen conjugate [cytosol] -> glucuronide-thiomethyl-acetaminophen conjugate [endoplasmic reticulum] Closed in the default model.

270. LSTN1GLUCitr (MAR12958)
   Losartan-N1-glucuronide [cytosol] -> Losartan-N1-glucuronide [endoplasmic reticulum] Closed in the default model.

271. LSTNM1itr (MAR12960)
   Losartan-M1 [cytosol] -> Losartan-M1 [endoplasmic reticulum] Closed in the default model.

272. LSTNM2itr (MAR12961)
   Losartan-M2 [cytosol] -> Losartan-M2 [endoplasmic reticulum] Closed in the default model.

273. LSTNM4itr (MAR12962)
   Losartan-M4 (glucuronide derivative) [cytosol] -> Losartan-M4 (glucuronide derivative) [endoplasmic reticulum] Closed in the default model.

274. LSTNM5itr (MAR12963)
   Losartan-M5 [cytosol] -> Losartan-M5 [endoplasmic reticulum] Closed in the default model.

275. NDERSVitr (MAR12970)
   N-desmethyl-rosuvastatin [cytosol] -> N-desmethyl-rosuvastatin [endoplasmic reticulum] Closed in the default model.

276. PTVSTM3itr (MAR12978)
   pitavastatin-M3 [cytosol] -> pitavastatin-M3 [endoplasmic reticulum] Closed in the default model.

277. RSVLACitr (MAR12981)
   rosuvastatin-5S-lactone [cytosol] -> rosuvastatin-5S-lactone [endoplasmic reticulum] Closed in the default model.

278. TMDM3itr (MAR12988)
   Torasemide-M3 [cytosol] -> Torasemide-M3 [endoplasmic reticulum] Closed in the default model.

279. TMDM5itr (MAR12989)
   Torasemide-M5 [cytosol] -> Torasemide-M5 [endoplasmic reticulum] Closed in the default model.

280. TSACMGLUCitr (MAR12990)
   thiomethyl-sulphoxide-acetaminophen-glucuronide [cytosol] -> thiomethyl-sulphoxide-acetaminophen-glucuronide [endoplasmic reticulum] Closed in the default model.